BiGGr 562_61704: Pentose phosphate pathway
Organism: Escherichia coli (genome 562.61704)
12 reactions and 14 genes.
The model file names no subsystems; reactions are grouped by the subsystem or pathway that their identifiers have in BiGG, VMH, KEGG or MetaCyc, so a group may be only a fragment of its pathway.

1. glucose 6-phosphate dehydrogenase (G6PDH2r), EC 1.1.1.363, 1.1.1.49
   D-glucopyranose 6-phosphate(2-) + NADP(3-) <-> 6-O-phosphonato-D-glucono-1,5-lactone(2-) + hydron + NADPH(4-)  (cytosol)
   Genes: DLCMBDNF_02169

2. 6-phosphogluconolactonase (PGL), EC 3.1.1.31
   6-O-phosphonato-D-glucono-1,5-lactone(2-) + water -> 6-phosphonatooxy-D-gluconate + hydron  (cytosol)
   Genes: DLCMBDNF_03307

3. 6-phosphogluconate dehydratase (EDD), EC 4.2.1.12
   6-phosphonatooxy-D-gluconate -> 2-dehydro-3-deoxy-6-phosphonato-D-gluconate(3-) + water  (cytosol)
   Genes: DLCMBDNF_02170

4. 2-dehydro-3-deoxy-phosphogluconate aldolase (EDA), EC 4.1.2.14, 4.1.2.55
   2-dehydro-3-deoxy-6-phosphonato-D-gluconate(3-) -> glyceraldehyde 3-phosphate(2-) + pyruvate  (cytosol)
   Genes: DLCMBDNF_02171

5. transaldolase (TALA), EC 2.2.1.2
   glyceraldehyde 3-phosphate(2-) + sedoheptulose 7-phosphate(2-) <-> D-erythrose 4-phosphate(2-) + beta-D-fructofuranose 6-phosphate(2-)  (cytosol)
   Genes: DLCMBDNF_04056 or DLCMBDNF_01361

6. Sedoheptulose 1,7-bisphosphate D-glyceraldehyde-3-phosphate-lyase (FBA3), EC 4.1.2, 4.1.2.13
   sedoheptulose 1,7-bisphosphate(4-) <-> glycerone phosphate(2-) + D-erythrose 4-phosphate(2-)  (cytosol)
   Genes: DLCMBDNF_00908

7. transketolase (TKT2), EC 2.2.1.1
   D-erythrose 4-phosphate(2-) + D-xylulose 5-phosphate(2-) <-> beta-D-fructofuranose 6-phosphate(2-) + glyceraldehyde 3-phosphate(2-)  (cytosol)
   Genes: DLCMBDNF_00894 or DLCMBDNF_01360

8. transketolase (TKT1), EC 2.2.1.1
   D-ribofuranose 5-phosphate(2-) + D-xylulose 5-phosphate(2-) <-> glyceraldehyde 3-phosphate(2-) + sedoheptulose 7-phosphate(2-)  (cytosol)
   Genes: DLCMBDNF_00894 or DLCMBDNF_01360

9. phosphofructokinase (s7p) (PFK_3), EC 2.7.1, 2.7.1.11
   ATP(4-) + sedoheptulose 7-phosphate(2-) -> ADP(3-) + hydron + sedoheptulose 1,7-bisphosphate(4-)  (cytosol)
   Genes: DLCMBDNF_04680

10. phosphogluconate dehydrogenase (GND), EC 1.1.1.351, 1.1.1.44
   6-phosphonatooxy-D-gluconate + NADP(3-) -> carbon dioxide + NADPH(4-) + D-ribulose 5-phosphate(2-)  (cytosol)
   Genes: DLCMBDNF_01859

11. ribulose 5-phosphate 3-epimerase (RPE), EC 5.1.3.1
   D-ribulose 5-phosphate(2-) <-> D-xylulose 5-phosphate(2-)  (cytosol)
   Genes: DLCMBDNF_00392

12. ribose-5-phosphate isomerase (RPI), EC 5.3.1.6
   D-ribofuranose 5-phosphate(2-) <-> D-ribulose 5-phosphate(2-)  (cytosol)
   Genes: DLCMBDNF_00919 or DLCMBDNF_04489

Genes: DLCMBDNF_04680, DLCMBDNF_02171, DLCMBDNF_03307, DLCMBDNF_00392, DLCMBDNF_04056, DLCMBDNF_01361, DLCMBDNF_00894, DLCMBDNF_01360, DLCMBDNF_02170, DLCMBDNF_01859, DLCMBDNF_02169, DLCMBDNF_00908, DLCMBDNF_00919, DLCMBDNF_04489